# Protein export - Methylosinus sp. 3S-1
KEGG pathway myss03060
Organism: Methylosinus sp. 3S-1 (Prokaryotes > Bacteria > Alphaproteobacteria > Methylosinus)
The steps and any description are KEGG's general ones. This genome's genes are matched to them by orthology.
Only part of this genome's gene assignments is listed here.
Class: Genetic Information Processing > Folding, sorting and degradation

[Genes]
arsA (Ms3S1_22670): arsenite/tail-anchored protein-transporting ATPase [K01551; EC 7.3.2.7, 7.3.-.-]
secE (Ms3S1_22350): preprotein translocase subunit SecE [K03073]
secF (Ms3S1_06010): preprotein translocase subunit SecF [K03074]
secY (Ms3S1_20470): preprotein translocase subunit SecY [K03076]
lspA (Ms3S1_25880): signal peptidase II [K03101; EC 3.4.23.36]
ftsY (Ms3S1_41740): fused signal recognition particle receptor [K03110]
